Cardiolipin Biosynthesis CL(12:0/i-19:0/21:0/22:0) (SMP0194706)

Organism: Homo sapiens
Category: Metabolite Pathway / Metabolic

Summary:
Cardiolipin (CL) is an important component of the inner mitochondrial membrane where it constitutes about 20% of the total lipid composition. It is essential for the optimal function of numerous enzymes that are involved in mitochondrial energy metabolism (Wikipedia). Cardiolipin biosynthesis occurs mainly in the mitochondria, but there also exists an alternative synthesis route for CDP-diacylglycerol that takes place in the endoplasmic reticulum. This second route may supplement this pathway. All membrane-localized enzymes are coloured dark green in the image. First, dihydroxyacetone phosphate (or glycerone phosphate) from glycolysis is used by the cytosolic enzyme glycerol-3-phosphate dehydrogenase [NAD(+)] to synthesize sn-glycerol 3-phosphate. Second, the mitochondrial outer membrane enzyme glycerol-3-phosphate acyltransferase esterifies an acyl-group to the sn-1 position of sn-glycerol 3-phosphate to form 1-acyl-sn-glycerol 3-phosphate (lysophosphatidic acid or LPA). Third, the enzyme 1-acyl-sn-glycerol-3-phosphate acyltransferase converts LPA into phosphatidic acid (PA or 1,2-diacyl-sn-glycerol 3-phosphate) by esterifying an acyl-group to the sn-2 position of the glycerol backbone. PA is then transferred to the inner mitochondrial membrane to continue cardiolipin synthesis. Fourth, magnesium-dependent phosphatidate cytidylyltransferase catalyzes the conversion of PA into CDP-diacylglycerol. Fifth, CDP-diacylglycerol--glycerol-3-phosphate 3-phosphatidyltransferase synthesizes phosphatidylglycerophosphate (PGP). Sixth, phosphatidylglycerophosphatase and protein-tyrosine phosphatase dephosphorylates PGP to form phosphatidylglycerol (PG). Last, cardiolipin synthase catalyzes the synthesis of cardiolipin by transferring a phosphatidyl group from a second CDP-diacylglycerol to PG. It requires a divalent metal cation cofactor.

References:
PMID 16678169, PMID 21173190, PMID 22409430, PMID 18238778, PMID 24549054, PMID 7772607, PMID 14702039, PMID 17974005